Histidine metabolism in Streptococcus agalactiae MRI Z1 211
Subsystem of AGORA2 Streptococcus agalactiae MRI Z1 211, a genome-scale metabolic model of Streptococcus agalactiae MRI Z1 211, version 2.01. It holds 13 reactions and 6 genes.

reaction | equation | compartment | EC | gene rule | PMID
ATPPRT: ATP phosphoribosyltransferase | ATP + 5-Phospho-alpha-D-ribose 1-diphosphate -> Diphosphate + 1-(5-Phosphoribosyl)-ATP | cytosol | 2.4.2.17 | - | -
PRATPP: phosphoribosyl-ATP pyrophosphatase | H2O + 1-(5-Phosphoribosyl)-ATP -> H+ + Diphosphate + 1-(5-Phosphoribosyl)-AMP | cytosol | 3.6.1.31 | - | -
PRAMPC: phosphoribosyl-AMP cyclohydrolase | H2O + 1-(5-Phosphoribosyl)-AMP -> 1-(5-Phosphoribosyl)-5-[(5-phosphoribosylamino)methylideneamino]imidazole-4-carboxamide | cytosol | 3.5.4.19 | - | -
PRMICI: 1-(5-phosphoribosyl)-5-[(5-phosphoribosylamino)methylideneamino)imidazole-4-carboxamide isomerase | 1-(5-Phosphoribosyl)-5-[(5-phosphoribosylamino)methylideneamino]imidazole-4-carboxamide <-> 5-[(5-phospho-1-deoxyribulos-1-ylamino)methylideneamino]-1-(5-phosphoribosyl)imidazole-4-carboxamide | cytosol | 5.3.1.16 | - | -
IG3PS: Imidazole-glycerol-3-phosphate synthase | L-glutamine + 5-[(5-phospho-1-deoxyribulos-1-ylamino)methylideneamino]-1-(5-phosphoribosyl)imidazole-4-carboxamide -> 5-Amino-1-(5-Phospho-D-ribosyl)imidazole-4-carboxamide + D-erythro-1-(Imidazol-4-yl)glycerol 3-phosphate + L-glutamate + H+ | cytosol | 2.4.2.- | - | -
IGPDH: imidazoleglycerol-phosphate dehydratase | D-erythro-1-(Imidazol-4-yl)glycerol 3-phosphate -> H2O + 3-(Imidazol-4-yl)-2-oxopropyl phosphate | cytosol | 4.2.1.19 | - | -
HSTPTr: Histidinol-phosphate aminotransferase (EC 2.6.1.9) | 2-Oxoglutarate + L-Histidinol phosphate <-> L-glutamate + 3-(Imidazol-4-yl)-2-oxopropyl phosphate | cytosol | 2.6.1.9 | - | -
FGLU: formimidoylglutamase | N-Formimidoyl-L-glutamate + H2O + H+ -> Formamide + L-glutamate | cytosol | 3.5.3.8 | SAG0159_RS114735 | -
HISTP: histidinol-phosphatase | H2O + L-Histidinol phosphate -> L-Histidinol + phosphate | cytosol | 3.1.3.15 | 1154874.3.155_11.peg | -
HISTD: histidinol dehydrogenase | H2O + L-Histidinol + 2 NAD+ -> 3 H+ + L-histidine + 2 NADH | cytosol | 1.1.1.23 | - | -
HISDC: Histidine Decarboxylase | H+ + L-histidine -> CO2 + Histamine | cytosol | 4.1.1.22, 4.1.1.28 | SAG0159_RS117305 or WP_000019267.1 | -
IMACTD: Imidazole Acetaldeyde Dehydrogenase | H2O + imidazole-4-acetaldehyde + NAD+ -> 2 H+ + imidazol-4-ylacetate + NADH | cytosol | 1.2.1.3 | WP_000323650.1 | -
NFASPAH: N-Formyl-L-aspartate amidohydrolase | H2O + N-Formyl-L-aspartate <-> L-aspartate + Formate | cytosol | - | SAG0159_RS113085 | -

Genes: SAG0159_RS114735, SAG0159_RS117305, WP_000019267.1, 1154874.3.155_11.peg, WP_000323650.1, SAG0159_RS113085